Nucleotide interconversion in Enterococcus faecium 505
Subsystem of AGORA2 Enterococcus faecium 505, a genome-scale metabolic model of Enterococcus faecium 505, version 2.01. It holds 63 reactions and 51 genes.

1. Adenylate Kinase (ADK1), EC 2.7.4.3
   AMP + ATP <=> 2 ADP  (cytosol)
   Genes: 1134806.3.934_17.peg

2. Adentylate Kinase (GTP) (ADK3), EC 2.7.4.10, 2.7.4.4
   AMP + GTP <=> ADP + GDP  (cytosol)
   Genes: 1134806.3.934_17.peg

3. Adenylate Cyclase (ADNCYC), EC 4.6.1.1
   ATP => 3,5-cyclic AMP(1-) + Diphosphate  (cytosol)
   Genes: (WP_002373095.1 or HMPREF1348_RS07270) or (WP_002373095.1 or HMPREF1348_RS07270) or WP_002373010.1

4. Adenosine Kinase (ADNK1), EC 2.7.1.20, 2.7.1.74
   Adenosine + ATP => ADP + AMP + H+  (cytosol)
   Genes: HMPREF1348_RS12810 or WP_025478500.1

5. ADPribose Diphosphatase (ADPRDP), EC 3.6.1.13
   ADPribose + H2O => AMP + 2 H+ + alpha-D-Ribose 5-phosphate  (cytosol)
   Genes: WP_025478541.1 or HMPREF1348_RS14170

6. 3, 5-Bisphosphate Nucleotidase (BPNT), EC 3.1.3.7, 3.1.3.97
   H2O + adenosine 3,5-bismonophosphate(4-) => AMP + phosphate  (cytosol)

7. ATPcytidine 5-Phosphotransferase (CYTDK1), EC 2.7.1.213, 2.7.1.48
   ATP + Cytidine => ADP + CMP + H+  (cytosol)
   Genes: HMPREF1348_RS11860 or WP_002374207.1

8. cytidine kinase (GTP) (CYTDK2), EC 2.7.1.213, 2.7.1.48
   Cytidine + GTP => CMP + GDP + H+  (cytosol)
   Genes: HMPREF1348_RS11860 or WP_002374207.1

9. Cytidylate Kinase (CMP) (CYTK1), EC 2.7.4.14, 2.7.4.25
   ATP + CMP <=> ADP + CDP  (cytosol)
   Genes: HMPREF1348_RS03425 or WP_002372254.1

10. adenylate kinase (CTP) (ADK5)
   AMP + CTP <=> ADP + CDP  (cytosol)
   Genes: 1134806.3.934_17.peg

11. Nucleoside-Diphosphate Kinase (ATP:CDP) (NDPK3), EC 2.7.4.6
   ATP + CDP <=> ADP + CTP  (cytosol)
   Genes: HMPREF1348_RS11210 or WP_002308328.1

12. ribonucleoside-triphosphate reductase (CTP) (RNTR3), EC 1.17.4.2
   CTP + Reduced thioredoxin => dCTP + H2O + Oxidized thioredoxin  (cytosol)
   Genes: HMPREF1348_RS05585

13. adenylate kinase (dCTP) (ADK8)
   AMP + dCTP <=> ADP + dCDP  (cytosol)
   Genes: 1134806.3.934_17.peg

14. Cytidylate Kinase (dCMP) (CYTK2), EC 2.7.4.13, 2.7.4.14, 2.7.4.25
   ATP + dCMP <=> ADP + dCDP  (cytosol)
   Genes: WP_002372254.1 or HMPREF1348_RS03425

15. Nucleoside-Diphosphate Kinase (ATP:dCDP) (NDPK7), EC 2.7.4.6
   ATP + dCDP <=> ADP + dCTP  (cytosol)
   Genes: HMPREF1348_RS11210 or WP_002308328.1

16. Ribonucleoside-Diphosphate Reductase (CDP) (RNDR3), EC 1.17.4.1
   CDP + Reduced thioredoxin => dCDP + H2O + Oxidized thioredoxin  (cytosol)
   Genes: HMPREF1348_RS11120 and HMPREF1348_RS13805 and HMPREF1348_RS13800

17. Deoxyadenosine Kinase (DADNK), EC 2.7.1.145, 2.7.1.74, 2.7.1.76
   ATP + 2-deoxyadenosine => ADP + dAMP(2-) + H+  (cytosol)
   Genes: (HMPREF1348_RS08090 or HMPREF1348_RS12125 or HMPREF1348_RS09495) and (HMPREF1348_RS09495 or WP_002293604.1 or HMPREF1348_RS08090 or HMPREF1348_RS12125 or E6A31_RS01965 [WP_002321450.1] or WP_002315605.1)

18. ATP:AMP Phosphotransferase Ec:2.7.4.11 (r0345)
   ATP + dAMP(2-) <=> ADP + dADP  (cytosol)
   Genes: E6A31_RS00440 [WP_002288690.1] or HMPREF1348_RS07715

19. adenylate kinase (dATP) (ADK7)
   AMP + dATP <=> ADP + dADP  (cytosol)
   Genes: 1134806.3.934_17.peg

20. guanylate kinase (GMPdATP) (GK2), EC 2.7.4.8
   dATP + GMP <=> dADP + GDP  (cytosol)
   Genes: HMPREF1348_RS05095 or HMPREF1348_RS09245 or WP_002287358.1 or WP_025478286.1

21. Nucleoside-Diphosphate Kinase (ATP:dADP) (NDPK8), EC 2.7.4.6
   ATP + dADP <=> ADP + dATP  (cytosol)
   Genes: HMPREF1348_RS11210 or WP_002308328.1

22. Deoxyuridine Kinase (ATP:Deoxyuridine) (DURIK1), EC 2.7.1.145, 2.7.1.21
   ATP + Deoxyuridine => ADP + dUMP + H+  (cytosol)
   Genes: WP_002291517.1 or HMPREF1348_RS13380

23. Thymidylate Synthase (TMDS), EC 2.1.1.45
   dUMP + 5,10-Methylenetetrahydrofolate => 7,8-Dihydrofolate + dTMP  (cytosol)
   Genes: 1134806.3.52_20.peg

24. DTMP Kinase (DTMPK), EC 2.7.4.12, 2.7.4.13, 2.7.4.9
   ATP + dTMP => ADP + dTDP  (cytosol)
   Genes: HMPREF1348_RS05625 or WP_002292339.1

25. adenylate kinase (dTTP) (ADK10)
   AMP + dTTP <=> ADP + dTDP  (cytosol)
   Genes: 1134806.3.934_17.peg

26. Nucleoside-Diphosphate Kinase (ATP:dTDP) (NDPK4), EC 2.7.4.6
   ATP + dTDP <=> ADP + dTTP  (cytosol)
   Genes: HMPREF1348_RS11210 or WP_002308328.1

27. ATP:dUMP Phosphotransferase (URIDK3), EC 3.2.1.18
   ATP + dUMP <=> ADP + dUDP  (cytosol)
   Genes: (HMPREF1348_RS09245 or HMPREF1348_RS05095 or WP_002287358.1 or WP_025478286.1) or WP_002292339.1

28. adenylate kinase (dUTP) (ADK11)
   AMP + dUTP <=> ADP + dUDP  (cytosol)
   Genes: 1134806.3.934_17.peg

29. Nucleoside-Diphosphate Kinase (ATP:dUDP) (NDPK6), EC 2.7.4.6
   ATP + dUDP <=> ADP + dUTP  (cytosol)
   Genes: HMPREF1348_RS11210 or WP_002308328.1

30. Deoxyuridine Phosphorylase (DURIPP), EC 2.4.2.1, 2.4.2.2, 2.4.2.3, 2.4.2.4
   Deoxyuridine + phosphate <=> 2-Deoxy-D-ribose 1-phosphate + uracil  (cytosol)
   Genes: (HMPREF1348_RS07565 or HMPREF1348_RS07560) or (WP_002312334.1 or HMPREF1348_RS07520) or (WP_002373143.1 or WP_002373144.1)

31. Guanylate Cyclase (GUACYC), EC 4.6.1.1, 4.6.1.2
   GTP => 3,5-cyclic GMP(1-) + Diphosphate  (cytosol)
   Genes: WP_002373010.1

32. Inosine hydrolase (INSH), EC 3.2.2.8
   H2O + Inosine => Hypoxanthine + D-ribose  (cytosol)
   Genes: WP_002374550.1

33. Nucleoside-Diphosphate Kinase (ATP:GDP) (NDPK1), EC 2.7.4.6
   ATP + GDP <=> ADP + GTP  (cytosol)
   Genes: HMPREF1348_RS11210 or WP_002308328.1

34. Nucleoside-Diphosphate Kinase (ATP:DIDP) (NDPK10), EC 2.7.4.6
   ATP + dIDP <=> ADP + dITP(4-)  (cytosol)
   Genes: WP_002308328.1

35. Nucleoside-Diphosphate Kinase (ATP:UDP) (NDPK2), EC 2.7.4.6
   ATP + UDP <=> ADP + UTP  (cytosol)
   Genes: 1134806.3.1653_16.peg

36. CTP Synthase (NH3) (CTPS1), EC 6.3.4.2
   ATP + Ammonium + UTP => ADP + CTP + 2 H+ + phosphate  (cytosol)
   Genes: HMPREF1348_RS05755

37. UTPcytidine 5-phosphotransferase (CYTDK4), EC 2.7.1.48
   Cytidine + UTP => CMP + H+ + UDP  (cytosol)
   Genes: HMPREF1348_RS11860 or WP_002374207.1

38. ribonucleoside-triphosphate reductase (UTP) (RNTR4), EC 1.17.4.2
   Reduced thioredoxin + UTP => dUTP + H2O + Oxidized thioredoxin  (cytosol)
   Genes: HMPREF1348_RS05585

39. Uridine triphosphate:AMP phosphotransferase (UTPATPT), EC 2.7.4.10
   AMP + UTP <=> ADP + UDP  (cytosol)
   Genes: 1134806.3.934_17.peg

40. ATP:nucleoside-phosphate phosphotransferase (NPPH)
   ATP + Nucleoside phosphate <=> ADP + Nucleoside diphosphate  (cytosol)
   Genes: HMPREF1348_RS05095 or HMPREF1348_RS09245 or WP_025478286.1 or WP_002287358.1

41. Purine-Nucleoside Phosphorylase (Adenosine) (PUNP1), EC 2.4.2.1
   Adenosine + phosphate <=> Adenine + alpha-D-Ribose 1-phosphate  (cytosol)
   Genes: (HMPREF1348_RS07565 or HMPREF1348_RS07560) or (WP_002373143.1 or WP_002373144.1)

42. adenine deaminase (ADD), EC 3.5.4.2
   Adenine + H2O + H+ => Hypoxanthine + Ammonium  (cytosol)
   Genes: WP_010732853.1 or HMPREF1348_RS07090

43. Purine-Nucleoside Phosphorylase (Xanthosine) (PUNP7), EC 2.4.2.-, 2.4.2.1
   phosphate + xanthosine <=> alpha-D-Ribose 1-phosphate + Xanthine  (cytosol)
   Genes: (HMPREF1348_RS07560 or HMPREF1348_RS07565) or (WP_002373143.1 or WP_002373144.1)

44. Ribonucleoside-Diphosphate Reductase (ADP) (RNDR1), EC 1.17.4.1
   ADP + Reduced thioredoxin => dADP + H2O + Oxidized thioredoxin  (cytosol)
   Genes: HMPREF1348_RS13805 and HMPREF1348_RS11120 and HMPREF1348_RS13800

45. Ribonucleoside-Diphosphate Reductase (GDP) (RNDR2), EC 1.17.4.1
   GDP + Reduced thioredoxin => dGDP + H2O + Oxidized thioredoxin  (cytosol)
   Genes: HMPREF1348_RS13800 and HMPREF1348_RS11120 and HMPREF1348_RS13805

46. adenylate kinase (dGTP) (ADK9)
   AMP + dGTP <=> ADP + dGDP  (cytosol)
   Genes: 1134806.3.934_17.peg

47. Deoxyguanylate Kinase (dGMP:ATP) (DGK1), EC 2.7.4.12, 2.7.4.13, 2.7.4.8
   ATP + dGMP <=> ADP + dGDP  (cytosol)
   Genes: (WP_025478286.1 or WP_002287358.1 or HMPREF1348_RS09245 or HMPREF1348_RS05095) or (HMPREF1348_RS09245 or HMPREF1348_RS05095 or WP_002287358.1 or WP_025478286.1)

48. Nucleoside-Diphosphate Kinase (ATP:dGDP) (NDPK5), EC 2.7.4.6
   ATP + dGDP <=> ADP + dGTP  (cytosol)
   Genes: HMPREF1348_RS11210 or WP_002308328.1

49. Nucleoside triphosphate tripolyhydrolase (NTPTP1), EC 3.1.5.1
   dGTP + H2O => Deoxyguanosine + triphosphate(5-)  (cytosol)
   Genes: HMPREF1348_RS10950

50. ATP:Deoxyguanosine 5-Phosphotransferase (r0456), EC 2.7.1.113
   ATP + Deoxyguanosine => ADP + dGMP + H+  (cytosol)
   Genes: ((WP_002293604.1 or HMPREF1348_RS09495 or HMPREF1348_RS08090 or WP_002315605.1 or HMPREF1348_RS12125 or E6A31_RS01965 [WP_002321450.1]) and (HMPREF1348_RS09495 or HMPREF1348_RS12125 or HMPREF1348_RS08090)) or (HMPREF1348_RS12125 or HMPREF1348_RS08090 or HMPREF1348_RS09495)

51. adenylate kinase (Inorganic triphosphate) (ADK2), EC 2.7.4.3
   AMP + triphosphate(5-) <=> ADP + Diphosphate  (cytosol)
   Genes: HMPREF1348_RS07715 or E6A31_RS00440 [WP_002288690.1]

52. Ribonucleoside-Diphosphate Reductase (UDP) (RNDR4), EC 1.17.4.1
   Reduced thioredoxin + UDP => dUDP + H2O + Oxidized thioredoxin  (cytosol)
   Genes: HMPREF1348_RS13800 and HMPREF1348_RS13805 and HMPREF1348_RS11120

53. ribonucleoside-triphosphate reductase (ATP) (RNTR1), EC 1.17.4.2
   ATP + Reduced thioredoxin => dATP + H2O + Oxidized thioredoxin  (cytosol)
   Genes: HMPREF1348_RS05585

54. ribonucleoside-triphosphate reductase (GTP) (RNTR2), EC 1.17.4.2
   GTP + Reduced thioredoxin => dGTP + H2O + Oxidized thioredoxin  (cytosol)
   Genes: HMPREF1348_RS05585

55. Thymidine Kinase (ATP:Thymidine) (TMDK1), EC 2.7.1.145, 2.7.1.21
   ATP + Thymidine => ADP + dTMP + H+  (cytosol)
   Genes: WP_002291517.1 or HMPREF1348_RS13380

56. UMP Kinase (UMPK), EC 2.7.4.14, 2.7.4.22, 2.7.4.4
   ATP + UMP <=> ADP + UDP  (cytosol)
   Genes: (HMPREF1348_RS07715 or E6A31_RS00440 [WP_002288690.1]) or (HMPREF1348_RS05095 or HMPREF1348_RS09245 or WP_002287358.1 or WP_025478286.1)

57. Adenylosuccinate Synthase (ADSS), EC 6.3.4.4
   L-aspartate + GTP + IMP => N6-(1,2-Dicarboxyethyl)-AMP + GDP + 2 H+ + phosphate  (cytosol)
   Genes: 1134806.3.2522.peg

58. ITPcytidine 5-phosphotransferase (CYTDK3), EC 2.7.4.14
   Cytidine + ITP(3-) => CMP + H+ + IDP(3-)  (cytosol)
   Genes: HMPREF1348_RS03425 or WP_002372254.1

59. Nucleoside-Diphosphate Kinase (ATP:IDP) (NDPK9), EC 2.7.4.6
   ATP + IDP(3-) <=> ADP + ITP(3-)  (cytosol)
   Genes: HMPREF1348_RS11210 or WP_002308328.1

60. Guanylate Kinase (GMP:ATP) (GK1), EC 2.7.4.8
   ATP + GMP <=> ADP + GDP  (cytosol)
   Genes: (WP_002287358.1 or WP_025478286.1 or HMPREF1348_RS05095 or HMPREF1348_RS09245) or (WP_025478286.1 or WP_002287358.1 or HMPREF1348_RS09245 or HMPREF1348_RS05095)

61. GMP Reductase (GMPR), EC 1.7.1.7
   GMP + 2 H+ + NADPH => IMP + NADP+ + Ammonium  (cytosol)
   Genes: 1134806.3.1925.peg

62. IMP Dehydrogenase (IMPD), EC 1.1.1.205
   H2O + IMP + NAD+ => H+ + NADH + Xanthosine 5-phosphate  (cytosol)
   Genes: 1134806.3.888_19.peg

63. GMP Synthase (GMPS2), EC 6.3.5.2
   ATP + L-glutamine + H2O + Xanthosine 5-phosphate => AMP + L-glutamate + GMP + 2 H+ + Diphosphate  (cytosol)
   Genes: 1134806.3.2404_17.peg